A KEGG organism pathway
Organism: Sphingopyxis sp. OPL5 (Prokaryotes > Bacteria > Alphaproteobacteria > Sphingopyxis)
The steps and any description are KEGG's general ones. This genome's genes are matched to them by orthology.
Only part of this genome's gene assignments is listed here.

## Genes
* ligD (EEB18_001950): bifunctional non-homologous end joining protein LigD [K01971; EC 6.5.1.1]

The pathway described above: Non-homologous end-joining - Sphingopyxis sp. OPL5
KEGG pathway spog03450
Class: Genetic Information Processing > Replication and repair
